A KEGG organism pathway
Organism: Chromobacterium sp. HL1 (Prokaryotes > Bacteria > Betaproteobacteria > Neisseriales)
The steps and any description are KEGG's general ones. This genome's genes are matched to them by orthology.
Only part of this genome's gene assignments is listed here.

Reactions
Urocanate => 4-Imidazolone-5-propanoate. 4-Imidazolone-5-propanoate <=> Urocanate + H2O (R02914, EC 4.2.1.49). Catalysed by urocanate hydratase: hutU (AB1Z25_22040).
L-Glutamate + L-Cysteine => gamma-L-Glutamyl-L-cysteine. ATP + L-Glutamate + L-Cysteine <=> ADP + Orthophosphate + gamma-L-Glutamyl-L-cysteine (R00894, EC 6.3.2.2). Catalysed by glutamate---cysteine ligase: gshA (AB1Z25_00865).

The pathway described above: Histidine metabolism - Chromobacterium sp. HL1
KEGG pathway chhl00340
Class: Metabolism > Amino acid metabolism
